A KEGG organism pathway
Organism: Mucilaginibacter sp. PAMC 26640 (Prokaryotes > Bacteria > Bacteroidota > Mucilaginibacter)
Derived from the reference map by orthology, which does not show that the pathway is active here.

Reaction sequence 1 (genes listed for only part of it):
1. Hydroxyproline <=> cis-4-Hydroxy-D-proline (R03296, EC 5.1.1.8). Catalysed by 4-hydroxyproline epimerase: A0256_02465.
2. cis-4-Hydroxy-D-proline => 1-Pyrroline-4-hydroxy-2-carboxylate. Reaction R11428. No gene is listed for this step.
3. 1-Pyrroline-4-hydroxy-2-carboxylate => 2,5-Dioxopentanoate. 1-Pyrroline-4-hydroxy-2-carboxylate + H2O <=> 2,5-Dioxopentanoate + Ammonia (R02280, EC 3.5.4.22). Catalysed by 1-pyrroline-4-hydroxy-2-carboxylate deaminase: A0256_02475.
4. 2,5-Dioxopentanoate => 2-Oxoglutarate. 2,5-Dioxopentanoate + NADP+ + H2O <=> 2-Oxoglutarate + NADPH + H+ (R00264, EC 1.2.1.26). Catalysed by 2,5-dioxopentanoate dehydrogenase: A0256_02470.

Further reactions:
  L-Alanine <=> D-Alanine (R00401, EC 5.1.1.1). Catalysed by Alr-MurF fusion protein: A0256_17260.
  D-Alanine => D-Alanyl-D-alanine. ATP + 2 D-Alanine <=> ADP + Orthophosphate + D-Alanyl-D-alanine (R01150, EC 6.3.2.4). Catalysed by D-alanine-D-alanine ligase: A0256_13745.
  D-Glutamine => D-Glutamate. D-Glutamine + H2O <=> D-Glutamate + Ammonia (R01579, EC 3.5.1.2). Catalysed by phosphoribosylformylglycinamidine synthase subunit PurQ / glutaminase: A0256_03115.
  D-Glutamate => UDP-N-acetylmuramoyl-L-alanyl-D-glutamate. ATP + UDP-N-acetylmuramoyl-L-alanine + D-Glutamate <=> ADP + Orthophosphate + UDP-N-acetylmuramoyl-L-alanyl-D-glutamate (R02783, EC 6.3.2.9). Catalysed by UDP-N-acetylmuramoylalanine--D-glutamate ligase: A0256_10700.
  N-Acetyl-D-glutamate <=> N-Acetyl-L-glutamate (R13097, EC 5.1.1.25). Catalysed by L-Ala-D/L-Glu epimerase / N-acetyl-D-glutamate racemase: A0256_05480, A0256_12235.
  L-Glutamate <=> D-Glutamate (R00260, EC 5.1.1.3). Catalysed by glutamate racemase: A0256_21875; alanine/glutamate racemase: A0256_13485.
  D-Phenylalanine => Phenylpyruvate. D-Phenylalanine + H2O + Quinone <=> Phenylpyruvate + Ammonia + Hydroquinone (R01374, EC 1.4.5.1). Catalysed by D-amino-acid dehydrogenase: A0256_02460.
  LL-2,6-Diaminoheptanedioate <=> meso-2,6-Diaminoheptanedioate (R02735, EC 5.1.1.7). Catalysed by diaminopimelate epimerase: A0256_05505.
  meso-2,6-Diaminoheptanedioate => L-Lysine. meso-2,6-Diaminoheptanedioate <=> L-Lysine + CO2 (R00451, EC 4.1.1.20). Catalysed by diaminopimelate decarboxylase: A0256_12735, A0256_20440.

Name of this pathway: D-Amino acid metabolism - Mucilaginibacter sp. PAMC 26640
KEGG pathway mup00470
Class: Metabolism > Metabolism of other amino acids
